One subsystem of The Consensus Genome-Scale Metabolic Model of Yeast (hongzhonglu/digital_cell_course), a genome-scale metabolic model of Saccharomyces cerevisiae S288C: 9 reactions and 5 genes.

1. aldehyde dehydrogenase (tryptophol, NAD), EC 1.1.1.-, 1.1.1.1, 1.1.1.284
   H+ + indol-3-ylacetaldehyde + NADH => NAD + tryptophol  (cytoplasm)
   Genes: ADH5 [YBR145W] or SFA1 [YDL168W] or ADH1 [YOL086C]
   Evidence: PMID 12702265

2. formaldehyde dehydrogenase, EC 1.1.1.-, 1.1.1.1, 1.1.1.284
   formaldehyde + glutathione + NAD => H+ + NADH + S-formylglutathione  (cytoplasm)
   Genes: SFA1 [YDL168W]

3. tyrosine transaminase, EC 2.6.1.39, 2.6.1.57
   3-(4-hydroxyphenyl)pyruvate + L-glutamate <=> 2-oxoglutarate + L-tyrosine  (cytoplasm)
   Genes: ARO8 [YGL202W]
   Evidence: PMID 9491082, 9491083

4. tyrosine transaminase, EC 2.6.1.1
   3-(4-hydroxyphenyl)pyruvate + L-glutamate => 2-oxoglutarate + L-tyrosine  (peroxisome)
   Genes: AAT2 [YLR027C]

5. acid phosphatase / phosphotransferase
   H2O + O(4)-phospho-L-tyrosine => L-tyrosine + phosphate  (cytoplasm)
   Note: added after the Biolog update (PR #149); rhea:30863;O(4)-phospho-L-tyrosine_P Source

6. 4-Hydroxyphenylpyruvate:oxygen oxidoreductase (hydroxylating,decarboxylating), EC 1.13.11.27
   3-(4-hydroxyphenyl)pyruvate + oxygen => carbon dioxide + homogentisate  (cytoplasm)
   Note: added after the Biolog update (PR #149); rhea:16189;L-tyrosine_N Source

7. Homogentisate:oxygen 1,2-oxidoreductase (decyclizing), EC 1.13.11.5
   oxygen + homogentisate => H+ + 4-maleylacetoacetate  (cytoplasm)
   Note: added after the Biolog update (PR #149); rhea:15449;L-tyrosine_N Source

8. 4-Maleylacetoacetate cis-trans-isomerase, EC 5.2.1.2
   4-maleylacetoacetate => 4-fumarylacetoacetate  (cytoplasm)
   Note: added after the Biolog update (PR #149); rhea:14817;L-tyrosine_N Source

9. 4-fumarylacetoacetate fumarylhydrolase, EC 3.7.1.2
   H2O + 4-fumarylacetoacetate => fumarate + H+ + acetoacetate  (cytoplasm)
   Note: added after the Biolog update (PR #149); rhea:10244;L-tyrosine_N Source

Genes: ADH5, SFA1, ADH1, ARO8, AAT2

Subsystem: Tyrosine metabolism